Nucleotide Salvage Pathway in an organism or community that the file does not name
Subsystem of SRR9220737.asm1 (Gibbons-Lab/2021_microbiome_course_data), a genome-scale metabolic model of an organism or community that the file does not name. It holds 92 reactions and 39 genes.
The model file names no subsystems; reactions are grouped by the subsystem or pathway that their identifiers have in BiGG, VMH, KEGG or MetaCyc, so a group may be only a fragment of its pathway.

1. 3'-nucleotidase (UMP) (periplasm), EC 3.1.3.6
   3 UMP + H2O → Phosphate + Uridine  (periplasm)
   Genes: k141_7_6
   Rhea 27890, 27891; KEGG R01877; MetaNetX MNXR94932

2. 3'-nucleotidase (CMP) (periplasm), EC 3.1.3.6
   3 CMP + H2O → Cytidine + Phosphate  (periplasm)
   Genes: k141_7_6
   Rhea 27894, 27895; KEGG R02370; MetaNetX MNXR94934

3. 3'-nucleotidase (AMP) (periplasm), EC 3.1.3.6
   3 AMP + H2O → Adenosine + Phosphate  (periplasm)
   Genes: k141_7_6
   Rhea 27898, 27899; KEGG R01562; MetaNetX MNXR94935

4. 3'-nucleotidase (GMP) (periplasm), EC 3.1.3.6
   Guanosine 3 phosphate + H2O → Guanosine + Phosphate  (periplasm)
   Genes: k141_7_6
   Rhea 27862, 27863; KEGG R02148; MetaNetX MNXR94936

5. Adenylate kinase, EC 2.7.4.3
   AMP + ATP ⇌ 2 ADP  (cytosol)
   Genes: k141_22_402
   Rhea 12973, 12974; KEGG R00127; MetaNetX MNXR95450

6. Adentylate kinase (GTP), EC 2.7.4.10, 2.7.4.4
   AMP + GTP ⇌ ADP + GDP  (cytosol)
   Genes: k141_22_402 or k141_33_79
   Rhea 29863, 29864; MetaNetX MNXR95452

7. Adenylate cyclase, EC 4.6.1.1
   ATP → CAMP + Diphosphate  (cytosol)
   Genes: k141_22_438
   Rhea 15389, 15390; KEGG R00089; MetaNetX MNXR95444

8. 3',5'-cyclic-nucleotide phosphodiesterase, EC 3.1.4.17, 3.1.4.53
   CAMP + H2O → AMP + H+  (cytosol)
   Rhea 25277, 25278; KEGG R00191; MetaNetX MNXR95886

9. Adenosine kinase, EC 2.7.1.20, 2.7.1.74
   Adenosine + ATP → ADP + AMP + H+  (cytosol)
   Genes: k141_22_402
   Rhea 20824, 20825; KEGG R00185; MetaNetX MNXR95456

10. Ap4A synthetase, EC 2.7.7
   2 ATP + H+ → P1,P4-Bis(5'-adenosyl) tetraphosphate + Diphosphate  (cytosol)
   Genes: k141_22_445
   Rhea 34935, 34936; MetaNetX MNXR95858

11. Ap4A hydrolase, EC 3.6.1.41
   P1,P4-Bis(5'-adenosyl) tetraphosphate + H2O → 2 ADP + 2 H+  (cytosol)
   Rhea 24252, 24253; KEGG R00125; MetaNetX MNXR95856

12. ATP amine hydrolysis (spontaneous), EC 3.5.4.17, 3.5.4.18
   ATP + H2O + H+ → ITP + Ammonium  (cytosol)
   Genes: none (spontaneous)
   Rhea 13037, 13038; KEGG R00088; MetaNetX MNXR96130

13. Adentylate kinase (ITP)
   AMP + ITP ⇌ ADP + IDP  (cytosol)
   Genes: k141_22_402
   Rhea 29867, 29868; MetaNetX MNXR95453

14. Nucleoside triphosphate pyrophosphorylase (itp), EC 3.6.1.-, 3.6.1.8, 3.6.1.9
   H2O + ITP → H+ + IMP + Diphosphate  (cytosol)
   Genes: k141_22_286 or k141_33_398
   Rhea 29399, 29400; KEGG R00720; MetaNetX MNXR102056

15. Cytosine deaminase, EC 3.5.4.1
   Cytosine + H2O + H+ → Ammonium + Uracil  (cytosol)
   Genes: k141_33_116
   Rhea 20605, 20606; KEGG R00974; MetaNetX MNXR96927

16. Dihydrouracil dehydrogenase (NAD), EC 1.3.1.1
   5,6-dihydrouracil + NAD+ ⇌ H+ + NADH + Uracil  (cytosol)
   Genes: k141_22_80
   Rhea 20189, 20190; KEGG R00977; MetaNetX MNXR97816

17. Uracil phosphoribosyltransferase, EC 2.4.2.9
   5-Phospho-alpha-D-ribose 1-diphosphate + Uracil → Diphosphate + UMP  (cytosol)
   Genes: k141_22_183
   Rhea 13017, 13018; KEGG R00966; MetaNetX MNXR105142

18. 5'-nucleotidase (UMP), EC 3.1.3.5
   H2O + UMP → Phosphate + Uridine  (cytosol)
   Genes: k141_33_85
   Rhea 29359, 29360; KEGG R00963; MetaNetX MNXR102032

19. UMP kinase, EC 2.7.4.14, 2.7.4.22, 2.7.4.4
   ATP + UMP ⇌ ADP + UDP  (cytosol)
   Genes: k141_33_444 or k141_33_476 or (k141_33_444 and k141_33_476)
   Rhea 24400, 24401; KEGG R00158; MetaNetX MNXR105118

20. Cytidylate kinase (CMP), EC 2.7.4.14, 2.7.4.25
   ATP + CMP ⇌ ADP + CDP  (cytosol)
   Genes: k141_33_444
   Rhea 11600, 11601; KEGG R00512; MetaNetX MNXR97047

21. Nucleoside-diphosphate kinase (ATP:CDP), EC 2.7.4.6
   ATP + CDP ⇌ ADP + CTP  (cytosol)
   Genes: k141_22_402
   Rhea 25237, 25238; KEGG R00570; MetaNetX MNXR101936

22. Nucleoside-triphosphatase (CTP), EC 3.6.1.15, 3.6.1.5
   CTP + H2O → CDP + H+ + Phosphate  (cytosol)
   Genes: k141_22_287
   Rhea 29387, 29388; KEGG R00569; MetaNetX MNXR102045

23. Pyruvate kinase(4), EC 2.7.1.40
   CDP + H+ + Phosphoenolpyruvate → CTP + Pyruvate  (cytosol)
   Genes: k141_33_229
   KEGG R00572; MetaNetX MNXR103373

24. Nucleoside triphosphate pyrophosphorylase (ctp), EC 3.6.1.65, 3.6.1.8, 3.6.1.9
   CTP + H2O → CMP + H+ + Diphosphate  (cytosol)
   Genes: k141_12_5 or k141_33_398
   Rhea 27762, 27763; KEGG R00515; MetaNetX MNXR102053

25. Ribonucleoside triphosphate reductase  CTP, EC 1.17.4.2
   CTP + Reduced thioredoxin → DCTP + H2O + Oxidized thioredoxin  (cytosol)
   Genes: k141_12_15 or k141_19_45 or (k141_12_15 and k141_12_16)
   KEGG R02022; MetaNetX MNXR104076

26. DCTP deaminase, EC 3.5.4.13
   DCTP + H2O + H+ → DUTP + Ammonium  (cytosol)
   Genes: k141_11_5
   Rhea 22680, 22681; KEGG R02325; MetaNetX MNXR97201

27. DUTP diphosphatase, EC 3.6.1.-, 3.6.1.23, 3.6.1.9
   DUTP + H2O → DUMP + H+ + Diphosphate  (cytosol)
   Genes: k141_22_286 or k141_30_140 or k141_30_60 or k141_33_398
   Rhea 10248, 10249; KEGG R02100; MetaNetX MNXR97822

28. 5'-nucleotidase (dUMP), EC 3.1.3.5, 3.1.3.89
   DUMP + H2O → Deoxyuridine + Phosphate  (cytosol)
   Genes: k141_33_85
   Rhea 29355, 29356; KEGG R02102; MetaNetX MNXR102028

29. Thymidylate synthase, EC 2.1.1.45
   DUMP + 5,10-Methylenetetrahydrofolate → 7,8-Dihydrofolate + DTMP  (cytosol)
   Genes: k141_22_457
   Rhea 12104, 12105; KEGG R02101; MetaNetX MNXR104889

30. DTMP kinase, EC 2.7.4.12, 2.7.4.13, 2.7.4.9
   ATP + DTMP ⇌ ADP + DTDP  (cytosol)
   Genes: k141_22_223
   Rhea 13517, 13518; KEGG R02094; MetaNetX MNXR97804

31. Nucleoside-diphosphate kinase (ATP:dTDP), EC 2.7.4.6
   ATP + DTDP ⇌ ADP + DTTP  (cytosol)
   Genes: k141_22_402
   Rhea 27682, 27683; KEGG R02093; MetaNetX MNXR101937

32. Nucleoside triphosphate pyrophosphorylase (dttp), EC 3.6.1.19, 3.6.1.9
   DTTP + H2O → DTMP + H+ + Diphosphate  (cytosol)
   Genes: k141_30_60 or k141_33_398
   Rhea 28534, 28535; KEGG R11323; MetaNetX MNXR97809

33. 5'-nucleotidase (dTMP), EC 3.1.3.35, 3.1.3.5, 3.1.3.89
   DTMP + H2O → Phosphate + Thymidine  (cytosol)
   Genes: k141_33_85
   Rhea 11080, 11081; KEGG R01569; MetaNetX MNXR102035

34. Thymidine kinase (ATP:thymidine), EC 2.7.1.145, 2.7.1.21
   ATP + Thymidine → ADP + DTMP + H+  (cytosol)
   Genes: k141_22_223
   Rhea 19129, 19130; KEGG R01567; MetaNetX MNXR104885

35. Thymidine phosphorylase, EC 2.4.2.2, 2.4.2.4
   Phosphate + Thymidine ⇌ 2-Deoxy-D-ribose 1-phosphate + Thymine  (cytosol)
   Rhea 16037, 16038; KEGG R01570; MetaNetX MNXR104887

36. Purine-nucleoside phosphorylase (Deoxyguanosine), EC 2.4.2.1, 2.4.2.4
   Deoxyguanosine + Phosphate ⇌ 2-Deoxy-D-ribose 1-phosphate + Guanine  (cytosol)
   Rhea 27738, 27739; KEGG R01969; MetaNetX MNXR103346

37. Purine-nucleoside phosphorylase (Deoxyinosine), EC 2.4.2.1, 2.4.2.4
   Deoxyinosine + Phosphate ⇌ 2-Deoxy-D-ribose 1-phosphate + Hypoxanthine  (cytosol)
   Rhea 27750, 27751; KEGG R02748; MetaNetX MNXR103348

38. Hypoxanthine phosphoribosyltransferase (Hypoxanthine), EC 2.4.2.8
   Hypoxanthine + 5-Phospho-alpha-D-ribose 1-diphosphate → IMP + Diphosphate  (cytosol)
   Genes: k141_4_63
   Rhea 17973, 17974; KEGG R01132; MetaNetX MNXR100752

39. Guanine deaminase, EC 3.5.4.3
   Guanine + H2O + H+ → Ammonium + Xanthine  (cytosol)
   Genes: k141_11_8
   Rhea 14665, 14666; KEGG R01676; MetaNetX MNXR100464

40. Purine-nucleoside phosphorylase (Xanthosine), EC 2.4.2.-, 2.4.2.1
   Phosphate + Xanthosine ⇌ Alpha-D-Ribose 1-phosphate + Xanthine  (cytosol)
   Rhea 27638, 27639; KEGG R02297; MetaNetX MNXR103349

41. Purine-nucleoside phosphorylase (Adenosine), EC 2.4.2.1
   Adenosine + Phosphate ⇌ Adenine + Alpha-D-Ribose 1-phosphate  (cytosol)
   Genes: k141_22_333
   Rhea 27642, 27643; KEGG R01561; MetaNetX MNXR103343

42. Adenine phosphoribosyltransferase, EC 2.4.2.7, 2.4.2.8
   Adenine + 5-Phospho-alpha-D-ribose 1-diphosphate → AMP + Diphosphate  (cytosol)
   Genes: k141_33_452 or k141_4_63
   Rhea 16609, 16610; KEGG R00190; MetaNetX MNXR95482

43. Xanthine phosphoribosyltransferase, EC 2.4.2.22, 2.4.2.8
   5-Phospho-alpha-D-ribose 1-diphosphate + Xanthine → Diphosphate + Xanthosine 5'-phosphate  (cytosol)
   Genes: k141_33_260 or k141_4_63
   Rhea 10800, 10801; KEGG R02142; MetaNetX MNXR105243

44. Guanine phosphoribosyltransferase, EC 2.4.2.22, 2.4.2.7, 2.4.2.8
   Guanine + 5-Phospho-alpha-D-ribose 1-diphosphate → GMP + Diphosphate  (cytosol)
   Genes: k141_33_452 or k141_4_63
   Rhea 25424, 25425; KEGG R01229; MetaNetX MNXR100409

45. Guanylate kinase (GMP:ATP), EC 2.7.4.8
   ATP + GMP ⇌ ADP + GDP  (cytosol)
   Genes: k141_33_79
   Rhea 20780, 20781; KEGG R00332; MetaNetX MNXR100144

46. Uridylate kinase (dUMP), EC 2.7.4.13, 2.7.4.4, 2.7.4.9
   ATP + DUMP ⇌ ADP + DUDP  (cytosol)
   Genes: k141_22_223 or k141_33_444 or k141_33_476
   Rhea 30655, 30656; KEGG R02098; MetaNetX MNXR105160

47. Nucleoside-diphosphate kinase (ATP:dUDP), EC 2.7.4.6
   ATP + DUDP ⇌ ADP + DUTP  (cytosol)
   Genes: k141_22_402
   Rhea 28582, 28583; KEGG R02331; MetaNetX MNXR101938

48. Nucleoside-diphosphate kinase (ATP:dCDP), EC 2.7.4.6
   ATP + DCDP ⇌ ADP + DCTP  (cytosol)
   Genes: k141_22_402
   Rhea 27678, 27679; KEGG R02326; MetaNetX MNXR101939

49. Nucleoside triphosphate pyrophosphorylase (dctp), EC 3.6.1.12, 3.6.1.65, 3.6.1.9
   DCTP + H2O → DCMP + H+ + Diphosphate  (cytosol)
   Genes: k141_12_5 or k141_30_60 or k141_33_398
   Rhea 22636, 22637; KEGG R01668; MetaNetX MNXR97203

50. Cytidylate kinase (dCMP), EC 2.7.4.13, 2.7.4.14, 2.7.4.25
   ATP + DCMP ⇌ ADP + DCDP  (cytosol)
   Genes: k141_33_444
   Rhea 25094, 25095; KEGG R01665; MetaNetX MNXR97053

51. Ribonucleoside-triphosphate reductase (CTP) (flavodoxin)
   CTP + Flavodoxin (reduced) - obsolete → DCTP + Flavodoxin (oxidized) - obsolete + H2O  (cytosol)
   Genes: k141_12_15 or (k141_12_15 and k141_12_16)
   MetaNetX MNXR104077

52. Ribonucleoside-diphosphate reductase (CDP), EC 1.17.4.1
   CDP + Reduced thioredoxin → DCDP + H2O + Oxidized thioredoxin  (cytosol)
   Genes: k141_19_45 or k141_33_305 or (k141_33_305 and k141_33_307)
   KEGG R02024; MetaNetX MNXR104064

53. Ribonucleoside-diphosphate reductase (CDP) (glutaredoxin)
   CDP + Glutaredoxin (reduced) → DCDP + Glutaredoxin (oxidized) + H2O  (cytosol)
   Genes: k141_33_305 and k141_33_307
   MetaNetX MNXR104065

54. GTP diphosphohydrolase, EC 3.6.1.5
   GTP + 2 H2O → GMP + 2 H+ + 2 Phosphate  (cytosol)
   Genes: k141_30_141
   MetaNetX MNXR100458

55. GTP amine hydrolysis (spontaneous)
   GTP + H2O + H+ → Ammonium + XTP  (cytosol)
   Genes: none (spontaneous)
   MetaNetX MNXR100459

56. Nucleoside triphosphate pyrophosphorylase (xtp), EC 3.6.1.-, 3.6.1.66
   H2O + XTP → H+ + Diphosphate + Xanthosine 5'-phosphate  (cytosol)
   Genes: k141_22_286 or k141_33_398
   Rhea 28610, 28611; KEGG R02720; MetaNetX MNXR102051

57. Inosine hydrolase, EC 3.2.2.1, 3.2.2.2, 3.2.2.8
   H2O + Inosine → Hypoxanthine + D-Ribose  (cytosol)
   Genes: k141_17_28 or k141_33_57
   Rhea 16657, 16658; KEGG R01770; MetaNetX MNXR100844

58. Nucleoside-diphosphate kinase (ATP:GDP), EC 2.7.4.6
   ATP + GDP ⇌ ADP + GTP  (cytosol)
   Genes: k141_22_402
   Rhea 27686, 27687; KEGG R00330; MetaNetX MNXR96119

59. Nucleoside-diphosphate kinase (ATP:UDP), EC 2.7.4.6
   ATP + UDP ⇌ ADP + UTP  (cytosol)
   Genes: k141_22_402
   Rhea 25098, 25099; KEGG R00156; MetaNetX MNXR101935

60. Nucleoside triphosphate pyrophosphorylase (utp), EC 3.6.1.8, 3.6.1.9
   H2O + UTP → H+ + Diphosphate + UMP  (cytosol)
   Genes: k141_22_286 or k141_33_398
   Rhea 29395, 29396; KEGG R00662; MetaNetX MNXR102055

61. Ribonucleoside triphosphate reductase  UTP, EC 1.17.4.2
   Reduced thioredoxin + UTP → DUTP + H2O + Oxidized thioredoxin  (cytosol)
   Genes: k141_12_15 or k141_19_45 or (k141_12_15 and k141_12_16)
   KEGG R02023; MetaNetX MNXR104079

62. Ribonucleoside-triphosphate reductase (UTP) (flavodoxin)
   Flavodoxin (reduced) - obsolete + UTP → DUTP + Flavodoxin (oxidized) - obsolete + H2O  (cytosol)
   Genes: k141_12_15 or (k141_12_15 and k141_12_16)
   MetaNetX MNXR104080

63. Nicotinate-nucleotide adenylyltransferase, EC 2.7.7.1, 2.7.7.18
   ATP + H+ + Nicotinate D-ribonucleotide ⇌ Deamino-NAD+ + Diphosphate  (cytosol)
   Genes: k141_33_484
   Rhea 22860, 22861; KEGG R03005; MetaNetX MNXR101978

64. 5'-nucleotidase (UMP), EC 3.1.3.5
   H2O + UMP → Phosphate + Uridine  (periplasm)
   Genes: k141_7_6
   Rhea 29359, 29360; KEGG R00963; MetaNetX MNXR102032

65. 5'-nucleotidase (CMP), EC 3.1.3.5, 3.1.3.91
   CMP + H2O → Cytidine + Phosphate  (periplasm)
   Genes: k141_7_6
   Rhea 29367, 29368; KEGG R00511; MetaNetX MNXR102034

66. 5'-nucleotidase (AMP), EC 3.1.3.5
   AMP + H2O → Adenosine + Phosphate  (periplasm)
   Genes: k141_7_6
   Rhea 29375, 29376; KEGG R00183; MetaNetX MNXR102037

67. 5'-nucleotidase (GMP), EC 3.1.3.5
   GMP + H2O → Guanosine + Phosphate  (periplasm)
   Genes: k141_7_6
   Rhea 27714, 27715; KEGG R01227; MetaNetX MNXR100381

68. Nucleoside-triphosphatase (GTP), EC 3.6.1.15, 3.6.1.5, 3.6.5.1, 3.6.5.2, 3.6.5.3, 3.6.5.4, 3.6.5.5, 3.6.5.6
   GTP + H2O → GDP + H+ + Phosphate  (cytosol)
   Genes: k141_22_414 or k141_30_32 or k141_33_72 or (k141_33_72 and k141_33_73)
   Rhea 19669, 19670; KEGG R00335; MetaNetX MNXR102043

69. Nucleoside triphosphate pyrophosphorylase (gtp), EC 3.6.1.-, 3.6.1.8, 3.6.1.9
   GTP + H2O → GMP + H+ + Diphosphate  (cytosol)
   Genes: k141_12_5 or k141_22_286 or k141_33_305 or k141_33_398
   Rhea 29391, 29392; KEGG R00426; MetaNetX MNXR102052

70. Nucleoside triphosphate pyrophosphorylase (atp), EC 3.6.1.8, 3.6.1.9
   ATP + H2O → AMP + H+ + Diphosphate  (cytosol)
   Genes: k141_33_398
   Rhea 14245, 14246; KEGG R00087; MetaNetX MNXR102054

71. Pyruvate kinase(2), EC 2.7.1.40
   H+ + Phosphoenolpyruvate + UDP → Pyruvate + UTP  (cytosol)
   Genes: k141_33_229
   KEGG R00659; MetaNetX MNXR103372

72. Pyruvate kinase(3), EC 2.7.1.40
   GDP + H+ + Phosphoenolpyruvate → GTP + Pyruvate  (cytosol)
   Genes: k141_33_229
   Rhea 30295, 30296; KEGG R00430; MetaNetX MNXR100460

73. Ribonucleoside-diphosphate reductase (ADP), EC 1.17.4.1
   ADP + Reduced thioredoxin → DADP + H2O + Oxidized thioredoxin  (cytosol)
   Genes: k141_19_45 or k141_33_305 or (k141_33_305 and k141_33_307)
   KEGG R02017; MetaNetX MNXR104060

74. Deoxyadenylate kinase, EC 2.7.4.11, 2.7.4.13, 2.7.4.3
   ATP + DAMP ⇌ ADP + DADP  (cytosol)
   Genes: k141_22_402
   Rhea 23100, 23101; KEGG R01547; MetaNetX MNXR96117

75. Nucleoside-diphosphate kinase (ATP:dADP), EC 2.7.4.6
   ATP + DADP ⇌ ADP + DATP  (cytosol)
   Genes: k141_22_402
   Rhea 27674, 27675; KEGG R01137; MetaNetX MNXR101940

76. DATP amine hydrolysis (spontaneous)
   DATP + H2O + H+ → DITP(4-) + Ammonium  (cytosol)
   Genes: none (spontaneous)
   MetaNetX MNXR97174

77. Nucleoside triphosphate pyrophosphorylase (ditp), EC 3.6.1.-, 3.6.1.66
   DITP(4-) + H2O → DIMP C10H12N4O7P + H+ + Diphosphate  (cytosol)
   Genes: k141_22_286 or k141_33_398
   Rhea 28342, 28343; KEGG R03531; MetaNetX MNXR102050

78. 5'-nucleotidase (dIMP)
   DIMP C10H12N4O7P + H2O → Deoxyinosine + Phosphate  (cytosol)
   Rhea 29383, 29384; MetaNetX MNXR102031

79. Nucleoside triphosphate pyrophosphorylase (datp), EC 3.6.1.19, 3.6.1.9
   DATP + H2O → DAMP + H+ + Diphosphate  (cytosol)
   Genes: k141_33_398
   Rhea 28334, 28335; MetaNetX MNXR97173

80. Ribonucleoside-diphosphate reductase (ADP) (glutaredoxin)
   ADP + Glutaredoxin (reduced) → DADP + Glutaredoxin (oxidized) + H2O  (cytosol)
   Genes: k141_33_305 and k141_33_307
   MetaNetX MNXR104061

81. Ribonucleoside-diphosphate reductase (GDP), EC 1.17.4.1
   GDP + Reduced thioredoxin → DGDP + H2O + Oxidized thioredoxin  (cytosol)
   Genes: k141_19_45 or k141_33_305 or (k141_33_305 and k141_33_307)
   KEGG R02019; MetaNetX MNXR104062

82. Deoxyguanylate kinase (dGMP:ATP), EC 2.7.4.12, 2.7.4.13, 2.7.4.8
   ATP + DGMP ⇌ ADP + DGDP  (cytosol)
   Genes: k141_33_79
   Rhea 12697, 12698; KEGG R02090; MetaNetX MNXR97320

83. Nucleoside-diphosphate kinase (ATP:dGDP), EC 2.7.4.6
   ATP + DGDP ⇌ ADP + DGTP  (cytosol)
   Genes: k141_22_402
   Rhea 27690, 27691; KEGG R01857; MetaNetX MNXR96118

84. Nucleoside triphosphate pyrophosphorylase (dgtp), EC 3.6.1.-, 3.6.1.19, 3.6.1.9
   DGTP + H2O → DGMP + H+ + Diphosphate  (cytosol)
   Genes: k141_12_5 or k141_22_286 or k141_33_398
   Rhea 28362, 28363; KEGG R01855; MetaNetX MNXR102049

85. Ribonucleoside-diphosphate reductase (GDP) (glutaredoxin)
   GDP + Glutaredoxin (reduced) → DGDP + Glutaredoxin (oxidized) + H2O  (cytosol)
   Genes: k141_33_305 and k141_33_307
   MetaNetX MNXR104063

86. Ribonucleoside-diphosphate reductase (UDP), EC 1.17.4.1
   Reduced thioredoxin + UDP → DUDP + H2O + Oxidized thioredoxin  (cytosol)
   Genes: k141_19_45 or k141_33_305 or k141_33_398 or (k141_33_305 and k141_33_307)
   KEGG R02018; MetaNetX MNXR104066

87. Ribonucleoside-diphosphate reductase (UDP) (glutaredoxin)
   Glutaredoxin (reduced) + UDP → DUDP + Glutaredoxin (oxidized) + H2O  (cytosol)
   Genes: k141_33_305 and k141_33_307
   MetaNetX MNXR104067

88. Ribonucleoside triphosphate reductase  ATP, EC 1.17.4.2
   ATP + Reduced thioredoxin → DATP + H2O + Oxidized thioredoxin  (cytosol)
   Genes: k141_12_15 or k141_19_45 or (k141_12_15 and k141_12_16)
   KEGG R02014; MetaNetX MNXR104070

89. Ribonucleoside-triphosphate reductase (ATP) (flavodoxin)
   ATP + Flavodoxin (reduced) - obsolete → DATP + Flavodoxin (oxidized) - obsolete + H2O  (cytosol)
   Genes: k141_12_15 or (k141_12_15 and k141_12_16)
   MetaNetX MNXR104071

90. Ribonucleoside triphosphate reductase  GTP, EC 1.17.4.2
   GTP + Reduced thioredoxin → DGTP + H2O + Oxidized thioredoxin  (cytosol)
   Genes: k141_12_15 or k141_19_45 or (k141_12_15 and k141_12_16)
   KEGG R02020; MetaNetX MNXR104073

91. Ribonucleoside-triphosphate reductase (GTP) (flavodoxin)
   Flavodoxin (reduced) - obsolete + GTP → DGTP + Flavodoxin (oxidized) - obsolete + H2O  (cytosol)
   Genes: k141_12_15 or (k141_12_15 and k141_12_16)
   MetaNetX MNXR104074

92. Xanthosine hydrolase, EC 3.2.2.1
   H2O + Xanthosine → D-Ribose + Xanthine  (cytosol)
   Genes: k141_33_57
   Rhea 27994, 27995; KEGG R02143; MetaNetX MNXR105245